Cardiolipin Biosynthesis CL(i-13:0/i-18:0/a-25:0/i-15:0) (SMP0058946, PW059880)

Organism: Homo sapiens
Category: Disease

Summary
Cardiolipin (CL) is an important component of the inner mitochondrial membrane where it constitutes about 20% of the total lipid composition. It is essential for the optimal function of numerous enzymes that are involved in mitochondrial energy metabolism. (Wikipedia) Cardiolipin biosynthesis occurs mainly in the mitochondria, but there also exists an alternative synthesis route for CDP-diacylglycerol that takes place in the endoplasmic reticulum. This second route may supplement this pathway. All membrane-localized enzymes are coloured dark green in the image. First, dihydroxyacetone phosphate (or glycerone phosphate) from glycolysis is used by the cytosolic enzyme glycerol-3-phosphate dehydrogenase [NAD(+)] to synthesize sn-glycerol 3-phosphate. Second, the mitochondrial outer membrane enzyme glycerol-3-phosphate acyltransferase esterifies an acyl-group to the sn-1 position of sn-glycerol 3-phosphate to form 1-acyl-sn-glycerol 3-phosphate (lysophosphatidic acid or LPA). Third, the enzyme 1-acyl-sn-glycerol-3-phosphate acyltransferase converts LPA into phosphatidic acid (PA or 1,2-diacyl-sn-glycerol 3-phosphate) by esterifying an acyl-group to the sn-2 position of the glycerol backbone. PA is then transferred to the inner mitochondrial membrane to continue cardiolipin synthesis. Fourth, magnesium-dependent phosphatidate cytidylyltransferase catalyzes the conversion of PA into CDP-diacylglycerol. Fifth, CDP-diacylglycerol--glycerol-3-phosphate 3-phosphatidyltransferase synthesizes phosphatidylglycerophosphate (PGP). Sixth, phosphatidylglycerophosphatase and protein-tyrosine phosphatase dephosphorylates PGP to form phosphatidylglycerol (PG). Last, cardiolipin synthase catalyzes the synthesis of cardiolipin by transferring a phosphatidyl group from a second CDP-diacylglycerol to PG. It requires a divalent metal cation cofactor. Newly synthesized cardiolipins undergo remodeling, a process carried out by the enzyme tafazzin. A mutated tafazzin gene disrupts this post-synthetic remodeling and causes Barth syndrome (BTHS), an X-linked human disease (PMID: 16973164). BTHS patients seem to lack acyl specificity and consequently, many potential cardiolipin species can exist (PMID: 16226238).

Proteins
Phosphatidate cytidylyltransferase 2 (CDS2, O95674); Cardiolipin synthase (CRLS1, Q9UJA2); CDP-diacylglycerol--glycerol-3-phosphate 3-phosphatidyltransferase, mitochondrial (PGS1, Q32NB8); Glycerol-3-phosphate acyltransferase 1, mitochondrial (GPAM, Q9HCL2); Glycerol-3-phosphate dehydrogenase [NAD(+)], cytoplasmic (GPD1, P21695); Phosphatidylglycerophosphatase and protein-tyrosine phosphatase 1 (PTPMT1, Q8WUK0); 1-acyl-sn-glycerol-3-phosphate acyltransferase epsilon (AGPAT5, Q9NUQ2)

Metabolites
CDP-DG(a-25:0/i-15:0); CDP-DG(i-13:0/i-18:0); CL(i-13:0/i-18:0/a-25:0/i-15:0); Coenzyme A; Cytidine monophosphate; Cytidine triphosphate; Dihydroxyacetone phosphate; Glycerol 3-phosphate; Hydrogen Ion; Isooctadecanoyl-CoA; Isotridecanoyl-CoA; LPA(i-13:0/0:0); NAD; NADH; PA(i-13:0/i-18:0); PG(i-13:0/i-18:0); PGP(i-13:0/i-18:0); Phosphate; Pyrophosphate; Water

Steps
1. NADH + Dihydroxyacetone phosphate + Hydrogen Ion => NAD + Glycerol 3-phosphate; catalysed by Glycerol-3-phosphate dehydrogenase [NAD(+)], cytoplasmic (GPD1)
2. Isotridecanoyl-CoA + Glycerol 3-phosphate => Coenzyme A + LPA(i-13:0/0:0); catalysed by Glycerol-3-phosphate acyltransferase 1, mitochondrial (GPAM)
3. LPA(i-13:0/0:0) + Isooctadecanoyl-CoA => Coenzyme A + PA(i-13:0/i-18:0); catalysed by 1-acyl-sn-glycerol-3-phosphate acyltransferase epsilon (AGPAT5)
4. Cytidine triphosphate + PA(i-13:0/i-18:0) => CDP-DG(i-13:0/i-18:0) + Pyrophosphate; catalysed by Phosphatidate cytidylyltransferase 2 (CDS2); EC 2.7.7.41
5. CDP-DG(i-13:0/i-18:0) + Glycerol 3-phosphate => Cytidine monophosphate + PGP(i-13:0/i-18:0); catalysed by CDP-diacylglycerol--glycerol-3-phosphate 3-phosphatidyltransferase, mitochondrial (PGS1); EC 2.7.8.5
6. PGP(i-13:0/i-18:0) + Water => PG(i-13:0/i-18:0) + Phosphate; catalysed by Phosphatidylglycerophosphatase and protein-tyrosine phosphatase 1 (PTPMT1)
7. PG(i-13:0/i-18:0) + CDP-DG(a-25:0/i-15:0) => Cytidine monophosphate + CL(i-13:0/i-18:0/a-25:0/i-15:0); catalysed by Cardiolipin synthase (CRLS1)

Linked pathways
Glycolysis via Dihydroxyacetone phosphate

References
PMID 16678169, PMID 21173190, PMID 22409430, PMID 18238778, PMID 16460752, PMID 24549054, PMID 7772607, PMID 14702039, PMID 17974005